chlorogenic acid biosynthesis II in Diaphorobacter nitroreducens
Subsystem of Diaphorobacter-nitroreducens (paromita98/RECONSTRUCTION-OF-GENOME-SCALE-METABOLIC-MODEL), a genome-scale metabolic model of Diaphorobacter nitroreducens. It holds 6 reactions and 3 genes.

reaction | equation | compartment | EC | gene rule | PMID
rxn01182_c0: 4-Coumarate:CoA ligase (AMP-forming) | ATP + CoA + 4-Coumarate => PPi + H+ + AMP + 4-Coumaroyl-CoA | cytosol | 6.2.1.12 | - | -
rxn01427_c0: Caffeate:CoA ligase (AMP-forming) | ATP + CoA + Caffeate => PPi + H+ + AMP + Caffeoyl-CoA | cytosol | 6.2.1.12 | - | -
rxn01571_c0: Ferulate:CoA ligase (AMP-forming) | ATP + CoA + Ferulate => PPi + H+ + AMP + Feruloyl-CoA | cytosol | 6.2.1.34 | NZ_CP016278_1_2143657_2142227 or NZ_CP016278_1_2519788_2518409 or NZ_CP016278_1_3089015_3087606 | -
rxn01590_c0: Sinapate:CoA ligase (AMP-forming) | ATP + CoA + Sinapate => PPi + H+ + AMP + Sinapoyl-CoA | cytosol | 6.2.1.12 | - | -
rxn01613_c0: trans-Cinnamate:CoA ligase (AMP-forming) | ATP + CoA + (E)-Cinnamate => PPi + H+ + AMP + Cinnamoyl-CoA | cytosol | 6.2.1.12 | - | -
rxn04437_c0: 4-coumarate:CoA ligase (AMP-forming) | ATP + CoA + 5-Hydroxyferulate => PPi + AMP + 5-Hydroxyferuloyl-CoA | cytosol | 6.2.1.12 | - | -

Genes: NZ_CP016278_1_2143657_2142227, NZ_CP016278_1_2519788_2518409, NZ_CP016278_1_3089015_3087606